model_ppu5 (SystemsBioinformatics/pub-data): Fatty acid biosynthesis
Organism: Pseudomonas putida KT2440
36 reactions and 24 genes.

1. R10700 (Hexadecanoyl-[acp]+CoA<=>Palmitoyl-CoA+Acyl-carrierprotein)
   CoA + Hexadecanoyl-[acp] <-> Acyl-carrier protein + Palmitoyl-CoA  (C 00001)
   Genes: PP_0763
   KEGG R10700

2. R01624 (Acetyl-CoA+Acyl-carrierprotein<=>CoA+Acetyl-[acyl-carrierprotein])
   Acyl-carrier protein + Acetyl-CoA <-> CoA + Acetyl-[acyl-carrier protein]  (C 00001)
   Genes: PP_0763 or PP_4671
   KEGG R01624

3. R04355 (Acetyl-[acyl-carrierprotein]+Malonyl-[acyl-carrierprotein]<=>Acetoacetyl-[acp]+CO2+Acyl-carrierprotein)
   Acetyl-[acyl-carrier protein] + Malonyl-[acyl-carrier protein] <-> Acyl-carrier protein + CO2 + Acetoacetyl-[acp]  (C 00001)
   Genes: PP_2778 or PP_1720 or PP_4175 or PP_4671 or PP_0763 or PP_2780
   KEGG R04355

4. R01626 (Malonyl-CoA+Acyl-carrierprotein<=>CoA+Malonyl-[acyl-carrierprotein])
   Acyl-carrier protein + Malonyl-CoA <-> CoA + Malonyl-[acyl-carrier protein]  (C 00001)
   Genes: PP_0763 or PP_4671
   KEGG R01626

5. R10707 (Acetyl-CoA+Malonyl-[acyl-carrierprotein]<=>Acetoacetyl-[acp]+CoA+CO2)
   Acetyl-CoA + Malonyl-[acyl-carrier protein] <-> CO2 + CoA + Acetoacetyl-[acp]  (C 00001)
   Genes: PP_4379 or PP_4545
   KEGG R10707

6. R04533 ((3R)-3-Hydroxybutanoyl-[acyl-carrierprotein]+NADP+<=>Acetoacetyl-[acp]+NADPH+H+)
   (3R)-3-Hydroxybutanoyl-[acyl-carrier protein] + NADP+ <-> Acetoacetyl-[acp] + H+ + NADPH  (C 00001)
   Genes: PP_2540 or PP_2507 or PP_4671 or PP_2175 or PP_2783 or PP_2881 or PP_2711 or PP_1852 or PP_0763
   KEGG R04533

7. R04963 (Decanoyl-[acp]+Malonyl-[acyl-carrierprotein]<=>3-Oxododecanoyl-[acp]+CO2+Acyl-carrierprotein)
   Decanoyl-[acp] + Malonyl-[acyl-carrier protein] <-> Acyl-carrier protein + 3-Oxododecanoyl-[acp] + CO2  (C 00001)
   Genes: PP_0763 or PP_2780 or PP_4175 or PP_1720 or PP_2778 or PP_4671
   KEGG R04963

8. R04726 (Dodecanoyl-[acyl-carrierprotein]+Malonyl-[acyl-carrierprotein]<=>3-Oxotetradecanoyl-[acp]+CO2+Acyl-carrierprotein)
   Dodecanoyl-[acyl-carrier protein] + Malonyl-[acyl-carrier protein] <-> Acyl-carrier protein + 3-Oxotetradecanoyl-[acp] + CO2  (C 00001)
   Genes: PP_4175 or PP_0763 or PP_4671 or PP_2778 or PP_1720 or PP_2780
   KEGG R04726

9. R04968 (Tetradecanoyl-[acp]+Malonyl-[acyl-carrierprotein]<=>3-Oxohexadecanoyl-[acp]+CO2+Acyl-carrierprotein)
   Tetradecanoyl-[acp] + Malonyl-[acyl-carrier protein] <-> Acyl-carrier protein + CO2 + 3-Oxohexadecanoyl-[acp]  (C 00001)
   Genes: PP_4175 or PP_2780 or PP_4671 or PP_0763 or PP_1720 or PP_2778
   KEGG R04968

10. R04952 (Butyryl-[acp]+Malonyl-[acyl-carrierprotein]<=>3-Oxohexanoyl-[acp]+CO2+Acyl-carrierprotein)
   Butyryl-[acp] + Malonyl-[acyl-carrier protein] <-> Acyl-carrier protein + CO2 + 3-Oxohexanoyl-[acp]  (C 00001)
   Genes: PP_0763 or PP_2778 or PP_4175 or PP_2780 or PP_4671 or PP_1720
   KEGG R04952

11. R04957 (Hexanoyl-[acp]+Malonyl-[acyl-carrierprotein]<=>3-Oxooctanoyl-[acp]+CO2+Acyl-carrierprotein)
   Hexanoyl-[acp] + Malonyl-[acyl-carrier protein] <-> Acyl-carrier protein + CO2 + 3-Oxooctanoyl-[acp]  (C 00001)
   Genes: PP_2778 or PP_0763 or PP_4671 or PP_2780 or PP_1720 or PP_4175
   KEGG R04957

12. R04960 (Octanoyl-[acp]+Malonyl-[acyl-carrierprotein]<=>3-Oxodecanoyl-[acp]+CO2+Acyl-carrierprotein)
   Octanoyl-[acp] + Malonyl-[acyl-carrier protein] <-> Acyl-carrier protein + CO2 + 3-Oxodecanoyl-[acp]  (C 00001)
   Genes: PP_1720 or PP_0763 or PP_2780 or PP_2778 or PP_4175 or PP_4671
   KEGG R04960

13. R01706 (Hexadecanoyl-[acp]+H2O<=>Acyl-carrierprotein+Hexadecanoicacid)
   Hexadecanoyl-[acp] + H2O <-> Acyl-carrier protein + Hexadecanoic acid  (C 00001)
   Genes: PP_4671
   KEGG R01706

14. R07762 (Hexadecanoyl-[acp]+Malonyl-[acyl-carrierprotein]<=>3-Oxostearoyl-[acp]+Acyl-carrierprotein+CO2)
   Hexadecanoyl-[acp] + Malonyl-[acyl-carrier protein] <-> Acyl-carrier protein + 3-Oxostearoyl-[acp] + CO2  (C 00001)
   Genes: PP_2778 or PP_2780 or PP_4175 or PP_1720
   KEGG R07762

15. R07763 (3-Oxostearoyl-[acp]+NADPH+H+<=>(R)-3-Hydroxyoctadecanoyl-[acp]+NADP+)
   3-Oxostearoyl-[acp] + H+ + NADPH <-> (R)-3-Hydroxyoctadecanoyl-[acp] + NADP+  (C 00001)
   Genes: PP_2881 or PP_2507 or PP_1852 or PP_2175 or PP_2783 or PP_2711 or PP_2540
   KEGG R07763

16. R01280 (ATP+Hexadecanoicacid+CoA<=>AMP+Palmitoyl-CoA+Diphosphate)
   ATP + CoA + Hexadecanoic acid <-> AMP + Diphosphate + Palmitoyl-CoA  (C 00001)
   Genes: PP_2766 or PP_4063 or PP_2747 or PP_2709 or PP_0763 or PP_4550 or PP_4549 or PP_2038 or PP_3724 or PP_3356
   KEGG R01280

17. R04534 ((3R)-3-Hydroxydecanoyl-[acyl-carrierprotein]+NADP+<=>3-Oxodecanoyl-[acp]+NADPH)
   (3R)-3-Hydroxydecanoyl-[acyl-carrier protein] + NADP+ <-> 3-Oxodecanoyl-[acp] + NADPH  (C 00001)
   Genes: PP_2881 or PP_2175 or PP_2507 or PP_1852 or PP_4671 or PP_2540 or PP_2783 or PP_0763 or PP_2711
   KEGG R04534

18. R04536 ((3R)-3-Hydroxyoctanoyl-[acyl-carrierprotein]+NADP+<=>3-Oxooctanoyl-[acp]+NADPH+H+)
   (3R)-3-Hydroxyoctanoyl-[acyl-carrier protein] + NADP+ <-> 3-Oxooctanoyl-[acp] + H+ + NADPH  (C 00001)
   Genes: PP_4671 or PP_2711 or PP_2507 or PP_2175 or PP_0763 or PP_2881 or PP_2540 or PP_2783 or PP_1852
   KEGG R04536

19. R04953 ((R)-3-Hydroxyhexanoyl-[acp]+NADP+<=>3-Oxohexanoyl-[acp]+NADPH+H+)
   (R)-3-Hydroxyhexanoyl-[acp] + NADP+ <-> 3-Oxohexanoyl-[acp] + H+ + NADPH  (C 00001)
   Genes: PP_0763 or PP_2711 or PP_2540 or PP_1852 or PP_2175 or PP_2783 or PP_2881 or PP_2507 or PP_4671
   KEGG R04953

20. R04543 ((3R)-3-Hydroxypalmitoyl-[acyl-carrierprotein]+NADP+<=>3-Oxohexadecanoyl-[acp]+NADPH+H+)
   (3R)-3-Hydroxypalmitoyl-[acyl-carrier protein] + NADP+ <-> 3-Oxohexadecanoyl-[acp] + H+ + NADPH  (C 00001)
   Genes: PP_2540 or PP_2507 or PP_1852 or PP_2881 or PP_2175 or PP_0763 or PP_2711 or PP_2783 or PP_4671
   KEGG R04543

21. R04566 ((3R)-3-Hydroxytetradecanoyl-[acyl-carrierprotein]+NADP+<=>3-Oxotetradecanoyl-[acp]+NADPH+H+)
   (3R)-3-Hydroxytetradecanoyl-[acyl-carrier protein] + NADP+ <-> 3-Oxotetradecanoyl-[acp] + H+ + NADPH  (C 00001)
   Genes: PP_1852 or PP_4671 or PP_2507 or PP_2540 or PP_2881 or PP_2711 or PP_2783 or PP_2175 or PP_0763
   KEGG R04566

22. R04964 ((R)-3-Hydroxydodecanoyl-[acp]+NADP+<=>3-Oxododecanoyl-[acp]+NADPH+H+)
   (R)-3-Hydroxydodecanoyl-[acp] + NADP+ <-> 3-Oxododecanoyl-[acp] + H+ + NADPH  (C 00001)
   Genes: PP_2175 or PP_4671 or PP_2881 or PP_2711 or PP_1852 or PP_2540 or PP_2507 or PP_0763 or PP_2783
   KEGG R04964

23. R04568 ((3R)-3-Hydroxytetradecanoyl-[acyl-carrierprotein]<=>trans-Tetradec-2-enoyl-[acp]+H2O)
   (3R)-3-Hydroxytetradecanoyl-[acyl-carrier protein] <-> trans-Tetradec-2-enoyl-[acp] + H2O  (C 00001)
   Genes: PP_0763 or PP_4671
   KEGG R04568

24. R04967 (Tetradecanoyl-[acp]+NADP+<=>trans-Tetradec-2-enoyl-[acp]+NADPH+H+)
   Tetradecanoyl-[acp] + NADP+ <-> H+ + trans-Tetradec-2-enoyl-[acp] + NADPH  (C 00001)
   Genes: PP_4671 or PP_0763
   KEGG R04967

25. R04965 ((R)-3-Hydroxydodecanoyl-[acp]<=>trans-Dodec-2-enoyl-[acp]+H2O)
   (R)-3-Hydroxydodecanoyl-[acp] <-> trans-Dodec-2-enoyl-[acp] + H2O  (C 00001)
   Genes: PP_0763 or PP_4671
   KEGG R04965

26. R04725 (Dodecanoyl-[acyl-carrierprotein]+NADP+<=>trans-Dodec-2-enoyl-[acp]+NADPH+H+)
   Dodecanoyl-[acyl-carrier protein] + NADP+ <-> trans-Dodec-2-enoyl-[acp] + H+ + NADPH  (C 00001)
   Genes: PP_4671 or PP_0763
   KEGG R04725

27. R04970 (Hexadecanoyl-[acp]+NADP+<=>trans-Hexadec-2-enoyl-[acp]+NADPH+H+)
   Hexadecanoyl-[acp] + NADP+ <-> trans-Hexadec-2-enoyl-[acp] + H+ + NADPH  (C 00001)
   Genes: PP_4671 or PP_0763
   KEGG R04970

28. R04544 ((3R)-3-Hydroxypalmitoyl-[acyl-carrierprotein]<=>trans-Hexadec-2-enoyl-[acp]+H2O)
   (3R)-3-Hydroxypalmitoyl-[acyl-carrier protein] <-> trans-Hexadec-2-enoyl-[acp] + H2O  (C 00001)
   Genes: PP_4671 or PP_0763
   KEGG R04544

29. R04954 ((R)-3-Hydroxyhexanoyl-[acp]<=>trans-Hex-2-enoyl-[acp]+H2O)
   (R)-3-Hydroxyhexanoyl-[acp] <-> trans-Hex-2-enoyl-[acp] + H2O  (C 00001)
   Genes: PP_4671 or PP_0763
   KEGG R04954

30. R04956 (Hexanoyl-[acp]+NADP+<=>trans-Hex-2-enoyl-[acp]+NADPH+H+)
   Hexanoyl-[acp] + NADP+ <-> trans-Hex-2-enoyl-[acp] + H+ + NADPH  (C 00001)
   Genes: PP_4671 or PP_0763
   KEGG R04956

31. R04959 (Octanoyl-[acp]+NADP+<=>trans-Oct-2-enoyl-[acp]+NADPH+H+)
   Octanoyl-[acp] + NADP+ <-> trans-Oct-2-enoyl-[acp] + H+ + NADPH  (C 00001)
   Genes: PP_0763 or PP_4671
   KEGG R04959

32. R04537 ((3R)-3-Hydroxyoctanoyl-[acyl-carrierprotein]<=>trans-Oct-2-enoyl-[acp]+H2O)
   (3R)-3-Hydroxyoctanoyl-[acyl-carrier protein] <-> trans-Oct-2-enoyl-[acp] + H2O  (C 00001)
   Genes: PP_0763 or PP_4671
   KEGG R04537

33. R04962 (Decanoyl-[acp]+NADP+<=>trans-Dec-2-enoyl-[acp]+NADPH+H+)
   Decanoyl-[acp] + NADP+ <-> trans-Dec-2-enoyl-[acp] + H+ + NADPH  (C 00001)
   Genes: PP_0763 or PP_4671
   KEGG R04962

34. R04535 ((3R)-3-Hydroxydecanoyl-[acyl-carrierprotein]<=>trans-Dec-2-enoyl-[acp]+H2O)
   (3R)-3-Hydroxydecanoyl-[acyl-carrier protein] <-> trans-Dec-2-enoyl-[acp] + H2O  (C 00001)
   Genes: PP_4671 or PP_0763
   KEGG R04535

35. R04428 ((3R)-3-Hydroxybutanoyl-[acyl-carrierprotein]<=>But-2-enoyl-[acyl-carrierprotein]+H2O)
   (3R)-3-Hydroxybutanoyl-[acyl-carrier protein] <-> But-2-enoyl-[acyl-carrier protein] + H2O  (C 00001)
   Genes: PP_0763 or PP_4671
   KEGG R04428

36. R04430 (Butyryl-[acp]+NADP+<=>But-2-enoyl-[acyl-carrierprotein]+NADPH+H+)
   Butyryl-[acp] + NADP+ <-> But-2-enoyl-[acyl-carrier protein] + H+ + NADPH  (C 00001)
   Genes: PP_0763 or PP_4671
   KEGG R04430